SRR9206141.asm1 (Gibbons-Lab/2021_microbiome_course_data): Other Amino Acid Metabolism
Organism: an organism or community that the file does not name
3 reactions and 2 genes.
The model file names no subsystems; reactions are grouped by the subsystem or pathway that their identifiers have in BiGG, VMH, KEGG or MetaCyc, so a group may be only a fragment of its pathway.

reaction | equation | compartment | EC | gene rule | PMID
Amidase | Acetamide + H2O -> Acetate + Ammonium | cytosol | 3.5.1.4 | k141_59_87 | -
Choline dehydrogenase | Choline + NAD+ -> Betaine aldehyde + H+ + NADH | cytosol | 1.1.1.1 | k141_103_31 | -
NH4OH dissociation | H+ + Ammonium hydroxide <-> H2O + Ammonium | cytosol | - | - | -

Genes: k141_59_87, k141_103_31